MetaCyc:4-amino-2-methyl-5-diphosphomethylpyrimidine biosynthesis I in an organism or community that the file does not name
Subsystem of Model Exported from COBRA Toolbox (emilpaulitz/PCM), a genome-scale metabolic model of an organism or community that the file does not name. It holds 3 reactions and 1 gene.

- 5-Aminoimidazole ribonucleotide + S-Adenosylmethionine + 1.45132 prot_O82392 -> Formate + L-Methionine + H+, proton + CO + 4-Amino-2-methyl-5-(phosphooxymethyl)pyrimidine + 5'-Deoxyadenosine in the chloroplast. 5-amino-1-(5-phospho-D-ribosyl)imidazole formate-lyase (decarboxylating, 4-amino-2-methyl-5-phosphomethylpyrimidine-forming) (EC 4.1.99.17), encoded by At2g29630.
- Formate + L-Methionine + H+, proton + CO + 4-Amino-2-methyl-5-(phosphooxymethyl)pyrimidine + 5'-Deoxyadenosine + 0.991049 prot_O82392 -> 5-Aminoimidazole ribonucleotide + S-Adenosylmethionine in the chloroplast. 5-amino-1-(5-phospho-D-ribosyl)imidazole formate-lyase (decarboxylating, 4-amino-2-methyl-5-phosphomethylpyrimidine-forming) (reversible) (EC 4.1.99.17), encoded by At2g29630.
- Adenosine 5-triphosphate + 4-Amino-2-methyl-5-(phosphooxymethyl)pyrimidine + 0.447453 prot_standard -> Adenosine 5-diphosphate + 2 H+, proton + 4-Amino-5-hydroxymethyl-2-methylpyrimidine diphosphate in the chloroplast. ATP:4-amino-2-methyl-5-phosphomethylpyrimidine phosphotransferase (EC 2.7.4.7), no gene assigned. Imported from aragem model, gpr from Uniprot